Drug metabolism in Escherichia coli O91 H21 str B2F1
Subsystem of AGORA2 Escherichia coli O91 H21 str B2F1, a genome-scale metabolic model of Escherichia coli O91 H21 str B2F1, version 2.01. It holds 185 reactions and 4 genes.

reaction | equation | compartment | EC | gene rule | PMID
1-hydroxy S-ibuprofen beta-glucuronidase | 1-hydroxy S-ibuprofen-glucuronide + H2O => 1-hydroxy S-ibuprofen + D-glucuronate + H+ | cytosol | - | 1078030.1.3355_56.peg | -
1-OH-midazolam-glucuronide beta-glucuronidase | 1-OH-midazolam-glucuronide + H2O => 1-OH-midazolam + D-glucuronate | cytosol | - | 1078030.1.3355_56.peg | -
2-hydroxy-atorvastatin-acyl-glucuronide beta-glucuronidase | 2-hydroxy-atorvastatin-acyl-glucuronide + H2O => 2-hydroxy-atorvastatin-acid / ortho-hydroxy-atorvastatin acid + D-glucuronate + H+ | cytosol | - | 1078030.1.3355_56.peg | -
2-hydroxy-atorvastatin-lactone-glucuronide beta-glucuronidase | 2-hydroxy-atorvastatin-lactone-glucuronide + H2O => 2-hydroxy-atorvastatin-lactone / ortho-hydroxy-atorvastatin lactone + D-glucuronate | cytosol | - | 1078030.1.3355_56.peg | -
2-hydroxy-S-ibuprofen beta-glucuronidase | 2-hydroxy S-ibuprofen-glucuronide + H2O => 2-hydroxy-S-ibuprofen + D-glucuronate + H+ | cytosol | - | 1078030.1.3355_56.peg | -
2-Hydroxy Carbamazepine Glucuronide beta-glucuronidase | 2-Hydroxy Carbamazepine Glucuronide + H2O => 2-Hydroxycarbamazepine + D-glucuronate | cytosol | - | 1078030.1.3355_56.peg | -
2-Hydroxymetronidazole Glucuronide beta-glucuronidase | 2-Hydroxymetronidazole Glucuronide + H2O => 2-Hydroxymetronidazole + D-glucuronate | cytosol | - | 1078030.1.3355_56.peg | -
3-hydroxy S-ibuprofen beta-glucuronidase | 3-hydroxy S-ibuprofen-glucuronide + H2O => 3-hydroxy S-ibuprofen + D-glucuronate + H+ | cytosol | - | 1078030.1.3355_56.peg | -
3-Hydroxy Carbamazepine Glucuronide beta-glucuronidase | 3-Hydroxy Carbamazepine Glucuronide + H2O => 3-Hydroxycarbamazepine + D-glucuronate | cytosol | - | 1078030.1.3355_56.peg | -
3-Hydroxydesloratadine Glucuronide beta-glucuronidase | 3-Hydroxydesloratadine Glucuronide + H2O => 3-Hydroxydesloratadine + D-glucuronate | cytosol | - | 1078030.1.3355_56.peg | -
3-Hydroxy N-Desethylamiodarone Glucuronide (3-Hydroxy_MDEA_Glc) (M15) beta-glucuronidase | 3-Hydroxy N-Desethylamiodarone Glucuronide (3-Hydroxy_MDEA_Glc) (M15) + H2O => 3-Hydroxy N-Desethylamiodarone (3-Hydroxy_MDEA) (M8) + D-glucuronate | cytosol | - | 1078030.1.3355_56.peg | -
3-Hydroxymorphinan O-Glucuronide beta-glucuronidase | 3-Hydroxymorphinan O-Glucuronide + H2O => 3-Hydroxymorphinan + D-glucuronate | cytosol | - | 1078030.1.3355_56.peg | -
4-Dehydroxytempol 1-O-Glucuronide beta-glucuronidase | 4-Dehydroxytempol 1-O-Glucuronide + H2O => 4-Dehydroxytempol + D-glucuronate + H+ | cytosol | - | 1078030.1.3355_56.peg | -
4-OH-midazolam-glucuronide beta-glucuronidase | 4-OH-midazolam-glucuronide + H2O => 4-OH-midazolam + D-glucuronate | cytosol | - | 1078030.1.3355_56.peg | -
4-Hydroxydiclofenac Glucuronide beta-glucuronidase | 4-Hydroxydiclofenac Glucuronide + H2O => 4-Hydroxydiclofenac + D-glucuronate + H+ | cytosol | - | 1078030.1.3355_56.peg | -
4-Hydroxybenzyl Ketoprofen Glucuronide beta-glucuronidase | 4-Hydroxybenzyl Ketoprofen Glucuronide + H2O => 4-Hydroxybenzyl Ketoprofen + D-glucuronate + H+ | cytosol | - | 1078030.1.3355_56.peg | -
4-Hydroxy Levamisole Glucuronide beta-glucuronidase | 4-Hydroxy Levamisole Glucuronide + H2O => 4-Hydroxy Levamisole (M1) + D-glucuronate | cytosol | - | 1078030.1.3355_56.peg | -
4-Hydroxymethamphetamine Glucuronide beta-glucuronidase | 4-Hydroxymethamphetamine Glucuronide + H2O => 4-Hydroxymethamphetamine + D-glucuronate + H+ | cytosol | - | 1078030.1.3355_56.peg | -
4-Hydroxypropranolol Glucuronide beta-glucuronidase | 4-Hydroxypropranolol Glucuronide + H2O => 4-Hydroxypropanolol + D-glucuronate | cytosol | - | 1078030.1.3355_56.peg | -
4-Hydroxy Triazolam Glucuronide beta-glucuronidase | 4-Hydroxy Triazolam Glucuronide + H2O => 4-Hydroxytriazolam + D-glucuronate | cytosol | - | 1078030.1.3355_56.peg | -
4-Hydroxyvoriconazole Glucuronide beta-glucuronidase | 4-Hydroxyvoriconazole Glucuronide + H2O => 4-Hydroxyvoriconazole + D-glucuronate + H+ | cytosol | - | 1078030.1.3355_56.peg | -
Dihydrouracil Dehydrogenase (NADP) (5,6-dihydro-fluorouracil) | 5,6-Dihydro-5-fluorouracil + NADP+ <=> 5-Fluorouracil + H+ + NADPH | cytosol | - | 1078030.1.4156_36.peg | -
5-hydroxy-fluvastatin-glucuronide beta-glucuronidase | 5-hydroxy-fluvastatin-glucuronide + H2O => 5-hydroxy-fluvastatin + D-glucuronate | cytosol | - | 1078030.1.3355_56.peg | -
5-Hydroxy-Sulfapyridine-O-Glucuronide beta-glucuronidase | 5-Hydroxy-Sulfapyridine-O-Glucuronide + H2O => 5-Hydroxy-Sulfapyridine + D-glucuronate + H+ | cytosol | - | 1078030.1.3355_56.peg | -
6-beta-OH-gliclazide-glucuronide beta-glucuronidase | 6-beta-OH-gliclazide-glucuronide + H2O => 6-beta-OH-gliclazide + D-glucuronate | cytosol | - | 1078030.1.3355_56.peg | -
6-hydroxy-fluvastatin-glucuronide beta-glucuronidase | 6-hydroxy-fluvastatin-glucuronide + H2O => 6-hydroxy-fluvastatin + D-glucuronate | cytosol | - | 1078030.1.3355_56.peg | -
7-beta-OH-gliclazide beta-glucuronidase | 7-beta-OH-gliclazide-glucuronide + H2O => 7-beta-OH-gliclazide + D-glucuronate | cytosol | - | 1078030.1.3355_56.peg | -
7-hydroxy-Efavirenz Glucuronide beta-glucuronidase | 7-hydroxy-Efavirenz Glucuronide + H2O => 7-hydroxy-Efavirenz + D-glucuronate + H+ | cytosol | - | 1078030.1.3355_56.peg | -
8 14-Dihydroxyefavirenz Glucuronide beta-glucuronidase | 8,14-Dihydroxyefavirenz Glucuronide + H2O => 8,14-Dihydroxyefavirenz + D-glucuronate + H+ | cytosol | - | 1078030.1.3355_56.peg | -
8-hydroxy-Efavirenz Glucuronide beta-glucuronidase | 8-hydroxy-Efavirenz Glucuronide + H2O => 8-hydroxy-Efavirenz + D-glucuronate + H+ | cytosol | - | 1078030.1.3355_56.peg | -
5-aminosalicylic acid acetylation | 5-Aminosalicylic Acid (Mesalamine) + Acetyl-CoA => N-Acetyl-5-Aminosalicylic Acid + CoA | cytosol | - | 1078030.1.2712_48.peg | -
Acetaminophen glucuronide beta-glucuronidase | Acetaminophen glucuronide + H2O => acetaminophen/ paracetamol + D-glucuronate | cytosol | - | 1078030.1.3355_56.peg | -
Acetaminophen Glucuronide beta-glucuronidase | Acetaminophen Glucuronide + H2O => acetaminophen/ paracetamol + D-glucuronate | cytosol | - | 1078030.1.3355_56.peg | -
Acetyl 4-Aminobenzoylglycine Glucuronide beta-glucuronidase | Acetyl 4-Aminobenzoylglycine Glucuronide + H2O => Acetyl 4-Aminobenzoylglycine + D-glucuronate | cytosol | - | 1078030.1.3355_56.peg | -
Glycerone Phosphate Phosphohydrolase (Fostamatinib), periplasmatic | O2 [periplasm] + R788 (Fostamatinib) [periplasm] => CO2 [periplasm] + H+ [cytosol] + phosphate [cytosol] + R406 [periplasm] | several | - | - | -
4-Hydroxyalprazolam Glucuronide beta-glucuronidase | 4-Hydroxyalprazolam Glucuronide + H2O => 4-Hydroxyalprazolam + D-glucuronate | cytosol | - | 1078030.1.3355_56.peg | -
Alpha-Hydroxyalprazolam Glucuronide beta-glucuronidase | Alpha-Hydroxyalprazolam Glucuronide + H2O => Alpha-Hydroxyalprazolam + D-glucuronate | cytosol | - | 1078030.1.3355_56.peg | -
Desmethylalfentanil Glucuronide (AM14 Glucuronide) beta-glucuronidase | Desmethylalfentanil Glucuronide (AM14 Glucuronide) + H2O => Desmethylalfentanil (AM14) + D-glucuronate + H+ | cytosol | - | 1078030.1.3355_56.peg | -
AM1c-glucuronide (cyclosporine) beta-glucuronidase | AM1c-glucuronide (cyclosporine) + H2O => AM1c (cyclosporine) + D-glucuronate | cytosol | - | 1078030.1.3355_56.peg | -
N-(4-Hydroxyphenyl)Propanamide Glucuronide (AM5 Glucuronide) beta-glucuronidase | N-(4-Hydroxyphenyl)Propanamide Glucuronide (AM5 Glucuronide) + H2O => N-(4-Hydroxyphenyl)Propanamide (AM5) + D-glucuronate + H+ | cytosol | - | 1078030.1.3355_56.peg | -
Desmethylnoralfentanil Glucuronide (AM6 Glucuronide) beta-glucuronidase | Desmethylnoralfentanil Glucuronide (AM6 Glucuronide) + H2O => Desmethylnoralfentanil (AM6) + D-glucuronate + H+ | cytosol | - | 1078030.1.3355_56.peg | -
Carboxylamiodarone Glucuronide (M19) beta-glucuronidase | Carboxylamiodarone Glucuronide (M19) + H2O => Carboxylamiodarone (M12) + D-glucuronate + H+ | cytosol | - | 1078030.1.3355_56.peg | -
Amiodarone Glucuronide (M16) beta-glucuronidase | Amiodarone Glucuronide (M16) + H2O => Amiodarone + D-glucuronate + H+ | cytosol | - | 1078030.1.3355_56.peg | -
Amantadine M6 Glucuronide beta-glucuronidase | Amantadine M6 Glucuronide + H2O => Oxidation Product Of M3 M6 + D-glucuronate | cytosol | - | 1078030.1.3355_56.peg | -
4-Aminobenzoylglycine Glucuronide beta-glucuronidase | 4-Aminobenzoylglycine Glucuronide + H2O => 4-Aminobenzoylglycine + D-glucuronate | cytosol | - | 1078030.1.3355_56.peg | -
atorvastatin-acyl-glucuronide / G2 beta-glucuronidase | atorvastatin-acyl-glucuronide / G2 => atorvastatin-lactone + D-glucuronate | cytosol | - | 1078030.1.3355_56.peg | -
atorvastatin-ether-glucuronide -G1 beta-glucuronidase | atorvastatin-ether-glucuronide -G1 + 2 H2O => atorvastatin-acid + 2 D-glucuronate | cytosol | - | 1078030.1.3355_56.peg | -
atorvastatin-lactone-ether-glucuronide / G3 beta-glucuronidase | atorvastatin-lactone-ether-glucuronide / G3 + H2O => atorvastatin-lactone + D-glucuronate | cytosol | - | 1078030.1.3355_56.peg | -
Bis-(P-Hydroxy-Phenyl)-Pyridyl-2-Methane Glucuronide beta-glucuronidase | Bis-(P-Hydroxy-Phenyl)-Pyridyl-2-Methane Glucuronide + H2O => (Bis-(P-Hydroxyphenyl)-Pyridyl-2-Methane + D-glucuronate + H+ | cytosol | - | 1078030.1.3355_56.peg | -
BILR M10 beta-glucuronidase | BILR M10 + H2O => BILR 355 + D-glucuronate + H+ | cytosol | - | 1078030.1.3355_56.peg | -
BILR M12 beta-glucuronidase | BILR M12 + H2O => BILR M7 + D-glucuronate + H+ | cytosol | - | 1078030.1.3355_56.peg | -
BILR M15 beta-glucuronidase | BILR M15 + H2O => BILR M14 + D-glucuronate + H+ | cytosol | - | 1078030.1.3355_56.peg | -
BILR M16 beta-glucuronidase | BILR M16 + H2O => BILR 355 + D-glucuronate + H+ | cytosol | - | 1078030.1.3355_56.peg | -
Bosentan Glucuronide beta-glucuronidase | Bosentan Glucuronide + H2O => Bosentan + D-glucuronate + H+ | cytosol | - | 1078030.1.3355_56.peg | -
Benzoic Acid Glucuronide beta-glucuronidase | Benzoic Acid Glucuronide + H2O => benzoate + D-glucuronate + H+ | cytosol | - | 1078030.1.3355_56.peg | -
Chloramphenicol Microbiota nitroreduction, periplasmatic | Chloramphenicol [periplasm] + H+ [cytosol] + NADPH [cytosol] <=> H2O [cytosol] + NADP+ [cytosol] + Nitrosochloramphenicol [periplasm] | several | - | - | -
S-carboxy ibuprofen beta-glucuronidase | S-carboxy ibuprofen glucuronide + H2O => S-carboxy ibuprofen + D-glucuronate + H+ | cytosol | - | 1078030.1.3355_56.peg | -
Carbamazepine Glucuronide beta-glucuronidase | Carbamazepine Glucuronide + H2O => Carbamazepine + D-glucuronate | cytosol | - | 1078030.1.3355_56.peg | -
Cytochrome Cbb3 oxidase (Ubiquinol), periplasmatic | 4 H+ [cytosol] + 0.5 O2 [cytosol] + Ubiquinol-8 [cytosol] => H2O [cytosol] + 4 H+ [periplasm] + Ubiquinone-8 [cytosol] | several | - | - | -
CD6168 Glucuronide beta-glucuronidase | CD6168 Glucuronide + H2O => CD6168 + D-glucuronate + 2 H+ | cytosol | - | 1078030.1.3355_56.peg | -
Chloramphenicol 3-Glucuronide beta-glucuronidase | Chloramphenicol 3-Glucuronide + H2O => Chloramphenicol + D-glucuronate | cytosol | - | 1078030.1.3355_56.peg | -
Carboxycelecoxib Glucuronide beta-glucuronidase | Carboxycelecoxib Glucuronide + H2O => Carboxycelecoxib + D-glucuronate + H+ | cytosol | - | 1078030.1.3355_56.peg | -
Celecoxib Glucuronide beta-glucuronidase | Celecoxib Glucuronide + H2O => Celecoxib + D-glucuronate | cytosol | - | 1078030.1.3355_56.peg | -
Clopidogrel Acyl-Beta-D-Glucuronide beta-glucuronidase | Clopidogrel Acyl-Beta-D-Glucuronide + H2O => Clopidogrel Carboxylic Acid + D-glucuronate | cytosol | - | 1078030.1.3355_56.peg | -
cerivastatin-M1-glucuronide beta-glucuronidase | cerivastatin-M1-glucuronide + H2O => cerivastatin-M1 + D-glucuronate | cytosol | - | 1078030.1.3355_56.peg | -
cerivastatin-M23-glucuronide beta-glucuronidase | cerivastatin-M23-glucuronide + H2O => cerivastatin-M23 + D-glucuronate | cytosol | - | 1078030.1.3355_56.peg | -
Clonazepam Microbiota nitroreduction, periplasmatic | Clonazepam [periplasm] + 3 H+ [cytosol] + 3 NADPH [cytosol] <=> 7-Aminoclonazepam [periplasm] + 2 H2O [cytosol] + 3 NADP+ [cytosol] | several | - | - | -
Deaminated Amiodarone Glucuronide (M14) beta-glucuronidase | Deaminated Amiodarone Glucuronide (M14) + H2O => Deaminated Amiodarone (M5) + D-glucuronate | cytosol | - | 1078030.1.3355_56.peg | -
Diclofenac Acyl Glucuronide beta-glucuronidase | Diclofenac Acyl Glucuronide + H2O => Diclofenac + D-glucuronate + H+ | cytosol | - | 1078030.1.3355_56.peg | -
Di-N-Desethylamiodarone Glucuronide Conjugate (DDEA_Glc) beta-glucuronidase | Di-N-Desethylamiodarone Glucuronide Conjugate (DDEA_Glc) + H2O => Di-N-Desethylamiodarone (DDEA) + D-glucuronate | cytosol | - | 1078030.1.3355_56.peg | -
Desmethylastemozole Glucuronide beta-glucuronidase | Desmethylastemozole Glucuronide + H2O => Desmethylastemizole + D-glucuronate | cytosol | - | 1078030.1.3355_56.peg | -
Digoxin 16-Glucuronide beta-glucuronidase | Digoxin 16-Glucuronide + H2O => Digoxin + D-glucuronate + H+ | cytosol | - | 1078030.1.3355_56.peg | -
Deleobuvir Glucuronide beta-glucuronidase | Deleobuvir Glucuronide + H2O => Deleobuvir + D-glucuronate + 2 H+ | cytosol | - | 1078030.1.3355_56.peg | -
Donepezil Metabolite M11 beta-glucuronidase | Donepezil Metabolite M11 + H2O => 6-O-Desmethyldonepezil + D-glucuronate | cytosol | - | 1078030.1.3355_56.peg | -
Donepezil Metabolite M12 beta-glucuronidase | Donepezil Metabolite M12 + H2O => 5-O-Desmethyl Donepezil + D-glucuronate | cytosol | - | 1078030.1.3355_56.peg | -
Donepezil Metabolite M13 beta-glucuronidase | Donepezil Metabolite M13 + H2O => Donepezil Metabolite M9 + D-glucuronate | cytosol | - | 1078030.1.3355_56.peg | -
Donepezil Metabolite M14 beta-glucuronidase | Donepezil Metabolite M14 + H2O => Donepezil Metabolite M9 + D-glucuronate | cytosol | - | 1078030.1.3355_56.peg | -
Etravarine Dihydroxylated Glucuronide beta-glucuronidase | Etravarine Dihydroxylated Glucuronide + H2O => Etravarine Dihydroxylated (M4, M5, M6) + D-glucuronate + H+ | cytosol | - | 1078030.1.3355_56.peg | -
Dihydroxyvoriconazole Glucuronide beta-glucuronidase | Dihydroxyvoriconazole Glucuronide + H2O => Dihydroxyvoriconazole + D-glucuronate + H+ | cytosol | - | 1078030.1.3355_56.peg | -
Dextrorphan O-Glucuronide beta-glucuronidase | Dextrorphan O-Glucuronide + H2O => Dextrorphan + D-glucuronate + H+ | cytosol | - | 1078030.1.3355_56.peg | -
Efavirenz Glucuronide beta-glucuronidase | Efavirenz Glucuronide + H2O => Efavirenz + D-glucuronate + H+ | cytosol | - | 1078030.1.3355_56.peg | -
Eltrombopag Glucuronide (M2) beta-glucuronidase | Eltrombopag Glucuronide (M2) + H2O => Eltrombopag + D-glucuronate + H+ | cytosol | - | 1078030.1.3355_56.peg | -
Eltrombopag M4 (Glucuronide Conjugate) beta-glucuronidase | Eltrombopag M4 (Glucuronide Conjugate) + H2O => D-glucuronate + H+ + Sb_Y (Intermediate Of M4) | cytosol | - | 1078030.1.3355_56.peg | -
Estradiol-17-glucuronide beta-glucuronidase | 17beta-estradiol 3-glucosiduronic acid + H2O => Estradiol c + D-glucuronate + H+ | cytosol | - | 1078030.1.3355_56.peg | -
Estriol-16-glucuronide beta-glucuronidase | 16-Glucuronide-estriol + H2O => Estriol c + D-glucuronate + H+ | cytosol | - | 1078030.1.3355_56.peg | -
Estrone-3-glucuronide beta-glucuronidase | estrone 3-glucosiduronic acid + H2O => Estrone cytosol + D-glucuronate + H+ | cytosol | - | 1078030.1.3355_56.peg | -
Ezetimibe Glucuronide beta-glucuronidase | Ezetimibe Glucuronide + H2O => Ezetimibe + D-glucuronate | cytosol | - | 1078030.1.3355_56.peg | -
Cytosine Deaminase (5-Fluorocytosine) | 5-Fluorocytosine + H2O + H+ => 5-Fluorouracil + Ammonium | cytosol | - | 1078030.1.444.peg | -
Cytosine Deaminase (5-Fluorocytosine), periplasmatic | 5-Fluorocytosine + H2O + H+ => 5-Fluorouracil + Ammonium | periplasm | - | - | -
fluvstatin-glucuronide beta-glucuronidase | fluvstatin-glucuronide + H2O => fluvastatin + D-glucuronate | cytosol | - | 1078030.1.3355_56.peg | -
des-isopropyl-dihydro-fluvastatin-tetranor-glucuronide beta-glucuronidase | des-isopropyl-dihydro-fluvastatin-tetranor-glucuronide + H2O => des-isopropyl-dihydro-fluvastatin-tetranor + D-glucuronate | cytosol | - | 1078030.1.3355_56.peg | -
Galantamine Glucuronide beta-glucuronidase | Galantamine Glucuronide + H2O => D-glucuronate + Galantamine | cytosol | - | 1078030.1.3355_56.peg | -
Gemfibrozil 1-O-Beta-Glucuronide beta-glucuronidase | Gemfibrozil 1-O-Beta-Glucuronide + H2O => D-glucuronate + Gemfibrozil + H+ | cytosol | - | 1078030.1.3355_56.peg | -
M3 Glucuronide beta-glucuronidase | M3 Glucuronide + H2O => D-glucuronate + Gemfibrozil M3 (Benzoic Acid Metabolite) + H+ | cytosol | - | 1078030.1.3355_56.peg | -
M2 Glucuronide beta-glucuronidase | M2 Glucuronide + H2O => D-glucuronate + Gemfibrozil M2 (Benzyl Alcohol Metabolite) + H+ | cytosol | - | 1078030.1.3355_56.peg | -
M1 Glucuronide beta-glucuronidase | M1 Glucuronide + H2O => D-glucuronate + Gemfibrozil M1 (4-Ring Hydroxylated Metabolite) + H+ | cytosol | - | 1078030.1.3355_56.peg | -
glucuronide-thiomethyl-acetaminophen conjugate beta-glucuronidase | glucuronide-thiomethyl-acetaminophen conjugate + H2O => D-glucuronate + thiomethyl-conjugate-acetaminophen | cytosol | - | 1078030.1.3355_56.peg | -
H+/K+ Gastric/Non-Gastric P-ATPase And ABC ATPase, periplasmatic | ATP [cytosol] + H2O [cytosol] + potassium [periplasm] => ADP [cytosol] + H+ [periplasm] + potassium [cytosol] + phosphate [cytosol] | several | 3.6.3.10, 3.6.3.12 | - | -
Hesperetin 3 7-Diglucuronide beta-glucuronidase | H2O + Hesperetin 3,7-Diglucuronide => D-glucuronate + Hesperetin 7-O-Glucuronide (Aglycone Of Hesperidin) | cytosol | - | 1078030.1.3355_56.peg | -
Hesperetin 7-O-Glucuronide (Aglycone Of Hesperidin) beta-glucuronidase | H2O + Hesperetin 7-O-Glucuronide (Aglycone Of Hesperidin) => D-glucuronate + Hesperetin | cytosol | - | 1078030.1.3355_56.peg | -
Hesperetin 3 7-Diglucuronide beta-glucuronidase | H2O + Hesperetin 3,7-Diglucuronide => D-glucuronate + Hesperetin 3-O-Glucuronide (Aglycone Of Hesperidin) | cytosol | - | 1078030.1.3355_56.peg | -
Hesperetin 3-O-Glucuronide (Aglycone Of Hesperidin) beta-glucuronidase | H2O + Hesperetin 3-O-Glucuronide (Aglycone Of Hesperidin) => D-glucuronate + Hesperetin | cytosol | - | 1078030.1.3355_56.peg | -
Hesperetin 3-O-Glucuronide 7-Sulfate beta-glucuronidase | H2O + Hesperetin 3-O-Glucuronide 7-Sulfate => D-glucuronate + H+ + Hesperetin 7-O-Sulfate | cytosol | - | 1078030.1.3355_56.peg | -
Hesperetin 7-O-Glucuronide 3-Sulfate beta-glucuronidase | H2O + Hesperetin 7-O-Glucuronide 3-Sulfate => D-glucuronate + H+ + Hesperetin 3-O-Sulfate | cytosol | - | 1078030.1.3355_56.peg | -
ibuprofen acyl glucuronide beta-glucuronidase | H2O + ibuprofen acyl glucuronide => D-glucuronate + H+ + ibuprofen-S | cytosol | - | 1078030.1.3355_56.peg | -
Indomethacin Glucuronide beta-glucuronidase | H2O + Indomethacin Glucuronide => D-glucuronate + H+ + Indomethacin | cytosol | - | 1078030.1.3355_56.peg | -
Indanyl Glucuronide M1 beta-glucuronidase | H2O + Indanyl Glucuronide M1 => D-glucuronate + H+ + Indinavir | cytosol | - | 1078030.1.3355_56.peg | -
5-aminosalicylic acid acetylation | Acetyl-CoA + Isoniazid <=> N-Acetylisoniazid + CoA | cytosol | - | 1078030.1.2712_48.peg | -
Isosorbide 5-Mononitrate 2-Beta-D-Glucuronide beta-glucuronidase | H2O + Isosorbide 5-Mononitrate 2-Beta-D-Glucuronide => D-glucuronate + Isosorbide 5-Mononitrate | cytosol | - | 1078030.1.3355_56.peg | -
Ketoprofen Glucuronide beta-glucuronidase | H2O + Ketoprofen Glucuronide => D-glucuronate + H+ + Ketoprofen (2-(3-Benzoylphenyl)Propionic Acid) | cytosol | - | 1078030.1.3355_56.peg | -
Losartan-N1-glucuronide beta-glucuronidase | H2O + Losartan-N1-glucuronide => D-glucuronate + H+ + Losartan | cytosol | - | 1078030.1.3355_56.peg | -
Losartan-M4 (glucuronide derivative) beta-glucuronidase | H2O + Losartan-M4 (glucuronide derivative) => D-glucuronate + H+ + Losartan-E3174/ losartan-M6 | cytosol | - | 1078030.1.3355_56.peg | -
Losartan-N2-glucuronide / Losartan-M7 beta-glucuronidase | H2O + Losartan-N2-glucuronide / Losartan-M7 => D-glucuronate + H+ + Losartan | cytosol | - | 1078030.1.3355_56.peg | -
Midazolam-glucuronide beta-glucuronidase | H2O + Midazolam-Glucuronide => D-glucuronate + H+ + Midazolam | cytosol | - | 1078030.1.3355_56.peg | -
Midazolam Glucuronide beta-glucuronidase | H2O + Midazolam Glucuronide => D-glucuronate + Midazolam | cytosol | - | 1078030.1.3355_56.peg | -
Misonidazole Glucuronide beta-glucuronidase | H2O + Misonidazole Glucuronide => D-glucuronate + Misonidazole | cytosol | - | 1078030.1.3355_56.peg | -
Morphine 3-Glucuronide beta-glucuronidase | H2O + Morphine 3-Glucuronide => D-glucuronate + H+ + Morphine | cytosol | - | 1078030.1.3355_56.peg | -
Morphine 6-Glucuronide beta-glucuronidase | H2O + Morphine 6-Glucuronide => D-glucuronate + H+ + Morphine | cytosol | - | 1078030.1.3355_56.peg | -
Metronidazole Beta-D-Glucuronide beta-glucuronidase | H2O + Metronidazole Beta-D-Glucuronide => D-glucuronate + Metronidazole | cytosol | - | 1078030.1.3355_56.peg | -
Nisoldipine (M5) Glucuronide beta-glucuronidase | H2O + Nisoldipine (M5) Glucuronide => D-glucuronate + H+ + Nisoldipine (M5) | cytosol | - | 1078030.1.3355_56.peg | -
Norverapamil Glucuronide beta-glucuronidase | H2O + H+ + Norverapamil Glucuronide => D-glucuronate + Norverapamil | cytosol | - | 1078030.1.3355_56.peg | -
beta-glucuronidase reaction product export Norverapamil, periplasmatic | Norverapamil [cytosol] => Norverapamil [periplasm] | several | - | - | -
Nitrazepam Microbiota nitroreduction, periplasmatic | 3 H+ [periplasm] + 3 NADPH [cytosol] + Nitrazepam, Benzalin, Neozepam [periplasm] <=> 7-Amino Nitrozepam [periplasm] + 2 H2O [periplasm] + 3 NADP+ [cytosol] | several | - | - | -
N-Hydroxylated Phenacetin Glucuronide beta-glucuronidase | N-Hydroxylated Phenacetin Glucuronide + H2O => N-Hydroxylated Phenacetin + D-glucuronate | cytosol | - | 1078030.1.3355_56.peg | -
O-Desmethylepigalantamine Glucuronide beta-glucuronidase | H2O + O-Desmethylepigalantamine Glucuronide => D-glucuronate + O-Desmethylepigalantamine | cytosol | - | 1078030.1.3355_56.peg | -
O-Desmethylgalantamine Glucuronide beta-glucuronidase | H2O + O-Desmethylgalantamine Glucuronide => D-glucuronate + O-Desmethylgalantamine | cytosol | - | 1078030.1.3355_56.peg | -
Etravarine Monohydroxylated Glucuronide (M7) beta-glucuronidase | H2O + Etravarine Monohydroxylated Glucuronide (M7) => D-glucuronate + H+ + Etravarine Monohydroxylated (M1, M2, M3) | cytosol | - | 1078030.1.3355_56.peg | -
Phenobarbital O-Glucuronide beta-glucuronidase | H2O + Phenobarbital O-Glucuronide => D-glucuronate + P-Hydroxyphenobarbital | cytosol | - | 1078030.1.3355_56.peg | -
3-(3-Hydroxyphenyl)Propionate Glucuronide beta-glucuronidase | H2O + 3-(3-Hydroxyphenyl)Propionate Glucuronide => D-glucuronate + p-hydroxyphenylpropionic acid | cytosol | - | 1078030.1.3355_56.peg | -
Phenacetin Glucuronide beta-glucuronidase | H2O + Phenacetin Glucuronide => N-Hydroxylated Phenacetin + D-glucuronate | cytosol | - | 1078030.1.3355_56.peg | -
Probenecid Acyl Beta-D-Glucuronide beta-glucuronidase | H2O + Probenecid Acyl Beta-D-Glucuronide => D-glucuronate + H+ + Probenecid | cytosol | - | 1078030.1.3355_56.peg | -
Prontosil Glucuronide beta-glucuronidase | H2O + Prontosil Glucuronide => D-glucuronate + Prontosil | cytosol | - | 1078030.1.3355_56.peg | -
Propranolol Glucuronide beta-glucuronidase | H2O + Propranolol Glucuronide => D-glucuronate + Propranolol | cytosol | - | 1078030.1.3355_56.peg | -
Paroxetine Mii Glucuronide beta-glucuronidase | H2O + Paroxetine Mii Glucuronide => D-glucuronate + H+ + Paroxetine Mii | cytosol | - | 1078030.1.3355_56.peg | -
Paroxetine Mi Glucuronide beta-glucuronidase | H2O + Paroxetine Mi Glucuronide => D-glucuronate + H+ + Paroxetine Mi | cytosol | - | 1078030.1.3355_56.peg | -
pitavastatin-glucuronide beta-glucuronidase | 2 H2O + pitavastatin-glucuronide => 2 D-glucuronate + 2 H+ + pitavastatin | cytosol | - | 1078030.1.3355_56.peg | -
pravastatin glucuronide beta-glucuronidase | H2O + pravastatin glucuronide => D-glucuronate + pravastatin | cytosol | - | 1078030.1.3355_56.peg | -
Lactam N-Glucuronide Of R406 beta-glucuronidase | H2O + Lactam N-Glucuronide Of R406 => D-glucuronate + H+ + R406 | cytosol | - | 1078030.1.3355_56.peg | -
Glucuronide R529 beta-glucuronidase | H2O + Glucuronide R529 => D-glucuronate + H+ + R529 | cytosol | - | 1078030.1.3355_56.peg | -
Regorafenib-glucuronide beta-glucuronidase | H2O + regorafenib-N-ß-glucuronide => D-glucuronate + H+ + Regorafenib | cytosol | - | 1078030.1.3355_56.peg | -
Repaglinide Acyl-Beta-D-Glucuronide beta-glucuronidase | H2O + Repaglinide Acyl-Beta-D-Glucuronide => D-glucuronate + H+ + Repaglinide | cytosol | - | 1078030.1.3355_56.peg | -
SKF 104557 Carbamyl Glucuronide beta-glucuronidase | H2O + SKF 104557 Carbamyl Glucuronide => CO2 + D-glucuronate + H+ + SKF 104557 (N-Despropyl Ropinirole) | cytosol | - | 1078030.1.3355_56.peg | -
SKF 96990 Glucuronide beta-glucuronidase | H2O + SKF 96990 Glucuronide => D-glucuronate + SKF 96990 | cytosol | - | 1078030.1.3355_56.peg | -
SKF 89124 Glucuronide beta-glucuronidase | H2O + SKF 89124 Glucuronide => D-glucuronate + Hydroxy Ropinirole | cytosol | - | 1078030.1.3355_56.peg | -
rosuvastatin-glucuronide beta-glucuronidase | 2 H2O + rosuvastatin-glucuronide => 2 D-glucuronate + 2 H+ + rosuvastatin | cytosol | - | 1078030.1.3355_56.peg | -
R-6-Hydroxywarfarin Glucuronate beta-glucuronidase | R-6-Hydroxywarfarin Glucuronate + H2O => R-6-Hydroxywarfarin + D-glucuronate + 2 H+ | cytosol | - | 1078030.1.3355_56.peg | -
R-7-Hydroxy Warfarin Glucuronate beta-glucuronidase | R-7-Hydroxy Warfarin Glucuronate + H2O => R-7-Hydroxywarfarin + D-glucuronate + 2 H+ | cytosol | - | 1078030.1.3355_56.peg | -
R-8-Hydroxywarfarin Glucuronate beta-glucuronidase | R-8-Hydroxywarfarin Glucuronate + H2O => R-8-Hydroxywarfarin + D-glucuronate + 2 H+ | cytosol | - | 1078030.1.3355_56.peg | -
SCH 488128 beta-glucuronidase | H2O + SCH 488128 => Ezetimibe + D-glucuronate | cytosol | - | 1078030.1.3355_56.peg | -
SCH 57871 Glucuronide beta-glucuronidase | H2O + SCH 57871 Glucuronide => D-glucuronate + SCH 57871 | cytosol | - | 1078030.1.3355_56.peg | -
Selenate reductase (2-demethylmenaquinone), periplasmatic | 2-Demethylmenaquinol 8 [cytosol] + selenate [periplasm] => 2-Demethylmenaquinone 8 [cytosol] + H2O [periplasm] + selenite [periplasm] | several | - | - | -
Selenate reductase (Menaquinol), periplasmatic | Menaquinol 8 [cytosol] + selenate [periplasm] => H2O [periplasm] + Menaquinone 8 [cytosol] + selenite [periplasm] | several | - | - | -
Nw 1689 Acyl Glucuronide beta-glucuronidase | H2O + Nw 1689 Acyl Glucuronide => D-glucuronate + H+ + Nw 1689 (N-Dealkylated Safinamide) | cytosol | - | 1078030.1.3355_56.peg | -
Sulfathiazole Glucuronide beta-glucuronidase | H2O + Sulfathiazole Glucuronide => D-glucuronate + Sulfathiazole | cytosol | - | 1078030.1.3355_56.peg | -
simvastatin-acyl-glucuronide beta-glucuronidase | H2O + simvastatin-acyl-glucuronide => D-glucuronate + H+ + simvastatin dihydroxy acid form | cytosol | - | 1078030.1.3355_56.peg | -
2-Sulfamoylacetylphenol Glucuronide beta-glucuronidase | H2O + 2-Sulfamoylacetylphenol Glucuronide => D-glucuronate + H+ + 2-Sulfamoylacetylphenol | cytosol | - | 1078030.1.3355_56.peg | -
SN38 glucuronide beta-glucuronidase | H2O + SN38 glucuronide => D-glucuronate + H+ + SN-38 | cytosol | - | 1078030.1.3355_56.peg | -
Sulfinpyrazone Glucuronide beta-glucuronidase | H2O + Sulfinpyrazone Glucuronide => D-glucuronate + Sulfinpyrazone | cytosol | - | 1078030.1.3355_56.peg | -
Sulfinpyrazone Sulfone Glucuronide beta-glucuronidase | H2O + Sulfinpyrazone Sulfone Glucuronide => D-glucuronate + Sulfinpyrazone Sulfone | cytosol | - | 1078030.1.3355_56.peg | -
Sitagliptin M3 (Ether Glucuronide Conjugate Of A Hydroxylated Derivative) beta-glucuronidase | H2O + Sitagliptin M3 (Ether Glucuronide Conjugate Of A Hydroxylated Derivative) => D-glucuronate + Sitagliptin | cytosol | - | 1078030.1.3355_56.peg | -
Sitagliptin M4 (N-Carbomyl Glucuronide Conjugate) beta-glucuronidase | H2O + H+ + Sitagliptin M4 (N-Carbomyl Glucuronide Conjugate) => CO2 + D-glucuronate + Sitagliptin | cytosol | - | 1078030.1.3355_56.peg | -
S-4-Hydroxywarfarin Glucuronate beta-glucuronidase | S-4-Hydroxywarfarin Glucuronate + H2O => S-4-Hydroxywarfarin + D-glucuronate + 2 H+ | cytosol | - | 1078030.1.3355_56.peg | -
S-6-Hydroxywarfarin Glucuronate beta-glucuronidase | S-6-Hydroxywarfarin Glucuronate + H2O => S-6-Hydroxywarfarin + D-glucuronate + 2 H+ | cytosol | - | 1078030.1.3355_56.peg | -
N-(2-Methyl-3-Chlorophenyl)-Anthranilic Acid beta-glucuronidase | H2O + N-(2-Methyl-3-Chlorophenyl)-Anthranilic Acid => D-glucuronate + H+ + Tolfenamic Acid | cytosol | - | 1078030.1.3355_56.peg | -
Troglitazone Glucuronide beta-glucuronidase | H2O + Troglitazone Glucuronide => D-glucuronate + Troglitazone | cytosol | - | 1078030.1.3355_56.peg | -
NAD(P) transhydrogenase, periplasmatic | 2 H+ [periplasm] + NADH [cytosol] + NADP+ [cytosol] => 2 H+ [cytosol] + NAD+ [cytosol] + NADPH [cytosol] | several | 1.6.1.1 | - | -
N-(2-Hydroxymethyl-3-Chlorophenyl)-Anthranilic Acid beta-glucuronidase | H2O + N-(2-Hydroxymethyl-3-Chlorophenyl)-Anthranilic Acid => D-glucuronate + H+ + Tolfenamic Acid 2 | cytosol | - | 1078030.1.3355_56.peg | -
N-(2-Hydroxymethyl-3-Chloro-4-Hydroxyphenyl)-Anthranilic Acid beta-glucuronidase | H2O + N-(2-Hydroxymethyl-3-Chloro-4-Hydroxyphenyl)-Anthranilic Acid => D-glucuronate + H+ + Tolfenamic Acid 2A | cytosol | - | 1078030.1.3355_56.peg | -
N-(2-Formyl-3-Chlorophenyl) Anthranilic Acid beta-glucuronidase | H2O + N-(2-Formyl-3-Chlorophenyl) Anthranilic Acid => D-glucuronate + H+ + Tolfenamic Acid 3 | cytosol | - | 1078030.1.3355_56.peg | -
Tolfenamic Acid M4A beta-glucuronidase | H2O + Tolfenamic Acid M4A => D-glucuronate + H+ + Tolfenamic Acid 1A | cytosol | - | 1078030.1.3355_56.peg | -
N-(2-Methyl-3- Chloro-4-Hydroxyphenyl)-Anthranilic Acid beta-glucuronidase | H2O + N-(2-Methyl-3- Chloro-4-Hydroxyphenyl)-Anthranilic Acid => D-glucuronate + H+ + Tolfenamic Acid 1A | cytosol | - | 1078030.1.3355_56.peg | -
Tolfenamic Acid M5A beta-glucuronidase | H2O + Tolfenamic Acid M5A => D-glucuronate + Tolfenamic Acid 1B | cytosol | - | 1078030.1.3355_56.peg | -
Tolfenamic Acid M5B beta-glucuronidase | H2O + Tolfenamic Acid M5B => D-glucuronate + N-(2-Methyl-3-Chloro-5-Hydroxyphenyl)-Anthranilic Acid | cytosol | - | 1078030.1.3355_56.peg | -
N-(2-Methyl-3-Chloro-5-Hydroxyphenyl)-Anthranilic Acid beta-glucuronidase | H2O + N-(2-Methyl-3-Chloro-5-Hydroxyphenyl)-Anthranilic Acid => D-glucuronate + H+ + Tolfenamic Acid 1B | cytosol | - | 1078030.1.3355_56.peg | -
N-(2-Carboxy-3-Chlorophenyl)-Anthranilic Acid beta-glucuronidase | H2O + N-(2-Carboxy-3-Chlorophenyl)-Anthranilic Acid => D-glucuronate + H+ + Tolfenamic Acid 4 | cytosol | - | 1078030.1.3355_56.peg | -
N-(2-Methyl-3-Chloro-4-Metoxyphenyl)-Anthranilic Acid beta-glucuronidase | H2O + N-(2-Methyl-3-Chloro-4-Metoxyphenyl)-Anthranilic Acid => D-glucuronate + H+ + Tolfenamic Acid 1X | cytosol | - | 1078030.1.3355_56.peg | -
Telmisartan Glucuronide beta-glucuronidase | H2O + Telmisartan Glucuronide => D-glucuronate + H+ + Telmisartan | cytosol | - | 1078030.1.3355_56.peg | -
Tolcapone N-Acetyl Amino Glucuronide beta-glucuronidase | H2O + Tolcapone N-Acetyl Amino Glucuronide => D-glucuronate + Tolcapone N-Acetyl Amino Metabolite | cytosol | - | 1078030.1.3355_56.peg | -
Tolcapone Amine Glucuronide beta-glucuronidase | H2O + Tolcapone Amine Glucuronide => D-glucuronate + Tolcapone Amine Derivative | cytosol | - | 1078030.1.3355_56.peg | -
Tolcapone 3-Beta-D-Glucuronide beta-glucuronidase | H2O + Tolcapone 3-Beta-D-Glucuronide => D-glucuronate + Tolcapone | cytosol | - | 1078030.1.3355_56.peg | -
Tempol 1-O-Glucuronide And 4-O-Glucoside beta-glucuronidase | H2O + Tempol 1-O-Glucuronide And 4-O-Glucoside => D-glucuronate + H+ + Tempol 4-O-Glucoside | cytosol | - | 1078030.1.3355_56.peg | -
Tempol 4-O-Glucuronide beta-glucuronidase | H2O + Tempol 4-O-Glucuronide => D-glucuronate + H+ + Tempol Hydroxylamine | cytosol | - | 1078030.1.3355_56.peg | -
thiomethyl-sulphoxide-acetaminophen-glucuronide beta-glucuronidase | H2O + thiomethyl-sulphoxide-acetaminophen-glucuronide => D-glucuronate + thiomethyl-sulphoxide-conjugate-acetaminophen | cytosol | - | 1078030.1.3355_56.peg | -
Eltrombopag M3 (Glucuronide Conjugate) beta-glucuronidase | 2 S-Adenosyl-L-homocysteine + Eltrombopag M3 (Glucuronide Conjugate) + 4 H+ + 2 NADH => 2 S-Adenosyl-L-methionine + D-glucuronate + 2 NAD+ + Sb-611855 (Intermediate Of M3) | cytosol | - | 1078030.1.3355_56.peg | -
glucuronide-conjugate of 3-methoxy-acetaminophen beta-glucuronidase | S-Adenosyl-L-methionine + glucuronide-conjugate of 3-methoxy-acetaminophen + H2O => 3-methoxy-acetaminophen + S-Adenosyl-L-homocysteine + D-glucuronate + H+ | cytosol | - | 1078030.1.3355_56.peg | -